Path2Models BMID000000142575: Propanoate metabolism
Organism: Streptomyces hygroscopicus subsp. jinggangensis TL01
21 reactions and 35 genes.
The model assigns no subsystems; reactions are grouped by the KEGG pathway of their KEGG reaction, so a group may be only a fragment of its pathway. Arrows are two-way because the pipeline did not curate directions.

1. Acetyl-CoA:acetyl-CoA C-acetyltransferase, EC 2.3.1.16, 2.3.1.9
   CoA + acetoacetyl-CoA(4-) <-> 2 acetyl-CoA(4-)  (intracellular)
   Genes: SHJGH_3263 or SHJGH_3594 or SHJGH_4314 or SHJGH_6239 or SHJGH_7386

2. 3-Oxopropanoate:NAD+ oxidoreductase (decarboxylating, CoA-acetylating), EC 1.2.1.-, 1.2.1.18, 1.2.1.27
   CoA + 3-oxopropanoate + NAD(+) <-> NADH(2-) + CO(2) + acetyl-CoA(4-)  (intracellular)
   Genes: SHJGH_3992

3. 3-Oxopropanoate:NADP+ oxidoreductase (decarboxylating, CoA-acetylating), EC 1.2.1.-, 1.2.1.18
   CO(2) + acetyl-CoA(4-) + NADPH <-> CoA + 3-oxopropanoate + NADP(+)  (intracellular)
   Genes: SHJGH_3992

4. beta-alanine:2-oxoglutarate aminotransferase, EC 2.6.1.19, 2.6.1.55
   3-oxopropanoate + L-glutamate <-> beta-alanine zwitterion + 2-oxoglutarate  (intracellular)
   Genes: SHJGH_5164 or SHJGH_0107 or SHJGH_7159

5. L-Alanine:3-oxopropanoate aminotransferase, EC 2.6.1.18
   3-oxopropanoate + L-alanine zwitterion <-> beta-alanine zwitterion + pyruvate  (intracellular)
   Genes: SHJGH_0107 or SHJGH_5164 or SHJGH_7159

6. 3-oxopropanoate:NADP+ oxidoreductase (CoA-malonylating), EC 1.2.1.-, 1.2.1.18, 1.2.1.75
   H(+) + malonyl-CoA(5-) + NADPH <-> CoA + 3-oxopropanoate + NADP(+)  (intracellular)
   Genes: SHJGH_3992

7. Acetyl-CoA:carbon-dioxide ligase (ADP-forming), EC 6.4.1.2
   H(+) + malonyl-CoA(5-) + ADP + phosphate <-> acetyl-CoA(4-) + ATP + bicarbonate  (intracellular)
   Genes: SHJGH_3681 or SHJGH_4042 or SHJGH_5797

8. Propanoyl-CoA:carbon-dioxide ligase (ADP-forming), EC 6.4.1.3
   H(+) + (S)-methylmalonyl-CoA(5-) + ADP + phosphate <-> ATP + bicarbonate + propionyl-CoA(4-)  (intracellular)
   Genes: SHJGH_4524 or SHJGH_5802

9. (S)-Methylmalonate semialdehyde:NAD+ oxidoreductase (CoA-propanoylating), EC 1.2.1.27
   CoA + NAD(+) + (S)-methylmalonate semialdehyde <-> NADH(2-) + CO(2) + propionyl-CoA(4-)  (intracellular)
   Genes: SHJGH_3992

10. 3-Oxopropanoate:NAD+ oxidoreductase (decarboxylating, CoA-acetylating), EC 1.2.1.18
   H(+) + NADH(2-) + (R)-methylmalonyl-CoA(5-) <-> CoA + NAD(+) + (S)-methylmalonate semialdehyde  (intracellular)
   Genes: SHJGH_3992

11. 2-Hydroxybutyrate:NAD+ oxidoreductase, EC 1.1.1.27
   H(+) + NADH(2-) + 2-oxobutanoate <-> 2-hydroxybutyrate + NAD(+)  (intracellular)
   Genes: SHJGH_p259

12. propanoyl-CoA:phosphate propanoyltransferase, EC 2.3.1.8, 2.3.1.n10
   CoA + propanoyl phosphate <-> propionyl-CoA(4-) + phosphate  (intracellular)
   Genes: SHJGH_6261

13. propanoyl-CoA:formate C-propanoyltransferase, EC 2.3.1.54
   formate + propionyl-CoA(4-) <-> CoA + 2-oxobutanoate  (intracellular)
   Genes: SHJGH_1315

14. Propionyladenylate:CoA propionyltransferase, EC 6.2.1.1, 6.2.1.17
   H(+) + AMP + propionyl-CoA(4-) <-> CoA + propanoyl-AMP(1-)  (intracellular)
   Genes: SHJGH_2203 or SHJGH_5211 or SHJGH_7017 or SHJGH_8523

15. ATP:propanoate adenylyltransferase, EC 2.8.3.1, 6.2.1.1, 6.2.1.17
   H(+) + ATP + propionate <-> diphosphate(3-) + propanoyl-AMP(1-)  (intracellular)
   Genes: SHJGH_2203 or SHJGH_5211 or SHJGH_7017 or SHJGH_8523

16. 3-Hydroxypropionyl-CoA hydro-lyase, EC 4.2.1.116, 4.2.1.17
   H2O + acryloyl-CoA(4-) <-> 3-hydroxypropanoyl-CoA(4-)  (intracellular)
   Genes: SHJGH_4521 or SHJGH_7387 or SHJGH_7529

17. ATP:propanoate phosphotransferase, EC 2.7.2.1, 2.7.2.15
   ATP + propionate <-> propanoyl phosphate + ADP  (intracellular)
   Genes: SHJGH_6260

18. Succinate:CoA ligase (ADP-forming), EC 6.2.1.4, 6.2.1.5
   ADP + phosphate + succinyl-CoA(5-) <-> CoA + succinate(2-) + ATP  (intracellular)
   Genes: SHJGH_5672 or SHJGH_5673 or SHJGH_7288 or SHJGH_7289

19. Succinate:CoA ligase (GDP-forming), EC 6.2.1.4
   H(+) + CoA + succinate(2-) + GTP <-> GDP(2-) + phosphate + succinyl-CoA(5-)  (intracellular)
   Genes: SHJGH_5672 or SHJGH_5673 or SHJGH_7288 or SHJGH_7289

20. (R)-Methylmalonyl-CoA CoA-carbonylmutase, EC 5.4.99.2
   succinyl-CoA(5-) <-> (R)-methylmalonyl-CoA(5-)  (intracellular)
   Genes: SHJGH_5664 or SHJGH_5754 or SHJGH_6253 or SHJGH_6769 or SHJGH_6770

21. Methylmalonyl-CoA epimerase, EC 5.1.99.1
   (R)-methylmalonyl-CoA(5-) <-> (S)-methylmalonyl-CoA(5-)  (intracellular)
   Genes: SHJGH_6238